Cardiolipin Biosynthesis CL(15:0/15:0/19:0/i-21:0) (SMP0204447)

Organism: Homo sapiens
Category: Metabolite Pathway / Metabolic

Description
Cardiolipin (CL) is an important component of the inner mitochondrial membrane where it constitutes about 20% of the total lipid composition. It is essential for the optimal function of numerous enzymes that are involved in mitochondrial energy metabolism (Wikipedia). Cardiolipin biosynthesis occurs mainly in the mitochondria, but there also exists an alternative synthesis route for CDP-diacylglycerol that takes place in the endoplasmic reticulum. This second route may supplement this pathway. All membrane-localized enzymes are coloured dark green in the image. First, dihydroxyacetone phosphate (or glycerone phosphate) from glycolysis is used by the cytosolic enzyme glycerol-3-phosphate dehydrogenase [NAD(+)] to synthesize sn-glycerol 3-phosphate. Second, the mitochondrial outer membrane enzyme glycerol-3-phosphate acyltransferase esterifies an acyl-group to the sn-1 position of sn-glycerol 3-phosphate to form 1-acyl-sn-glycerol 3-phosphate (lysophosphatidic acid or LPA). Third, the enzyme 1-acyl-sn-glycerol-3-phosphate acyltransferase converts LPA into phosphatidic acid (PA or 1,2-diacyl-sn-glycerol 3-phosphate) by esterifying an acyl-group to the sn-2 position of the glycerol backbone. PA is then transferred to the inner mitochondrial membrane to continue cardiolipin synthesis. Fourth, magnesium-dependent phosphatidate cytidylyltransferase catalyzes the conversion of PA into CDP-diacylglycerol. Fifth, CDP-diacylglycerol--glycerol-3-phosphate 3-phosphatidyltransferase synthesizes phosphatidylglycerophosphate (PGP). Sixth, phosphatidylglycerophosphatase and protein-tyrosine phosphatase dephosphorylates PGP to form phosphatidylglycerol (PG). Last, cardiolipin synthase catalyzes the synthesis of cardiolipin by transferring a phosphatidyl group from a second CDP-diacylglycerol to PG. It requires a divalent metal cation cofactor.

References
PMID 16678169, PMID 21173190, PMID 22409430, PMID 16460752, PMID 24549054, PMID 7772607, PMID 14702039, PMID 17974005